Gut microbiome atlas model msp_0262: Vitamin B6 metabolism
Organism: Ruminococcus callidus (metagenomic species pangenome msp_0262)
8 reactions.
The model file names no subsystems; reactions are grouped by the subsystem or pathway that their identifiers have in BiGG, VMH, KEGG or MetaCyc, so a group may be only a fragment of its pathway.

reaction | equation | compartment | EC | gene rule | PMID
rxn00124: ATP:pyridoxal 5'-phosphotransferase | ATP + Pyridoxal → ADP + Pyridoxal phosphate | cytosol | 2.7.1.35 | - | -
rxn01249: Pyridoxine:NADP+ 4-oxidoreductase | NADPH + H+ + Pyridoxal → NADP + Pyridoxol | cytosol | 1.1.1.65 | - | -
rxn01396: ATP:pyridoxal 5'-phosphotransferase | ATP + Pyridoxol → ADP + Pyridoxine phosphate | cytosol | 2.7.1.35 | - | -
rxn01807: ATP:pyridoxal 5'-phosphotransferase | ATP + PM → ADP + Pyridoxamine phosphate | cytosol | 2.7.1.35 | - | -
rxn03445: O-Phospho-4-hydroxy-L-threonine:2-oxoglutarate aminotransferase | 2-Oxoglutarate + 4-(Phosphonooxy)-threonine ⇌ L-Glutamate + 2-Oxo-3-hydroxy-4-phosphobutanoate | cytosol | 2.6.1.52 | - | -
rxn03446: O-Phospho-4-hydroxy-L-threonine phospho-lyase (adding water) | H2O + 4-(Phosphonooxy)-threonine → Phosphate + H+ + 4-Hydroxy-L-threonine | cytosol | 4.2.3.1 | - | -
rxn03951: NAD-dependent threonine 4-phosphate dehydrogenase | NAD + 4-(Phosphonooxy)-threonine ⇌ NADH + H+ + 2-Amino-3-oxo-4-phosphonooxybutyrate | cytosol | 1.1.1.262 | - | -
rxn05116 | H+ + 2-Amino-3-oxo-4-phosphonooxybutyrate → CO2 + 3-Amino-2-oxopropyl phosphate | cytosol | - | - | -